One subsystem of AGORA2 Acinetobacter baumannii UMB001, a genome-scale metabolic model of Acinetobacter baumannii UMB001, version 2.01: 17 reactions and 24 genes.

1. ATP phosphoribosyltransferase, EC 2.4.2.17
   ATP + 5-Phospho-alpha-D-ribose 1-diphosphate -> Diphosphate + 1-(5-Phosphoribosyl)-ATP  (cytosol)
   Genes: 933263.3.950_2.peg or 933263.3.951_2.peg
   MetaNetX MNXR68424

2. phosphoribosyl-ATP pyrophosphatase, EC 3.6.1.31
   H2O + 1-(5-Phosphoribosyl)-ATP -> H+ + Diphosphate + 1-(5-Phosphoribosyl)-AMP  (cytosol)
   Genes: 933263.3.473_5_4.peg
   MetaNetX MNXR4426

3. phosphoribosyl-AMP cyclohydrolase, EC 3.5.4.19
   H2O + 1-(5-Phosphoribosyl)-AMP -> 1-(5-Phosphoribosyl)-5-[(5-phosphoribosylamino)methylideneamino]imidazole-4-carboxamide  (cytosol)
   Genes: 933263.3.473_5_4.peg
   MetaNetX MNXR4424

4. 1-(5-phosphoribosyl)-5-[(5-phosphoribosylamino)methylideneamino)imidazole-4-carboxamide isomerase, EC 5.3.1.16
   1-(5-Phosphoribosyl)-5-[(5-phosphoribosylamino)methylideneamino]imidazole-4-carboxamide <-> 5-[(5-phospho-1-deoxyribulos-1-ylamino)methylideneamino]-1-(5-phosphoribosyl)imidazole-4-carboxamide  (cytosol)
   Genes: 933263.3.2851_6.peg
   MetaNetX MNXR4439

5. Imidazole-glycerol-3-phosphate synthase, EC 2.4.2.-
   L-glutamine + 5-[(5-phospho-1-deoxyribulos-1-ylamino)methylideneamino]-1-(5-phosphoribosyl)imidazole-4-carboxamide -> 5-Amino-1-(5-Phospho-D-ribosyl)imidazole-4-carboxamide + D-erythro-1-(Imidazol-4-yl)glycerol 3-phosphate + L-glutamate + H+  (cytosol)
   Genes: 933263.3.2854_7.peg
   MetaNetX MNXR31741

6. imidazoleglycerol-phosphate dehydratase, EC 4.2.1.19
   D-erythro-1-(Imidazol-4-yl)glycerol 3-phosphate -> H2O + 3-(Imidazol-4-yl)-2-oxopropyl phosphate  (cytosol)
   Genes: 933263.3.2855_8.peg
   MetaNetX MNXR3090

7. Histidinol-phosphate aminotransferase (EC 2.6.1.9)
   2-Oxoglutarate + L-Histidinol phosphate <-> L-glutamate + 3-(Imidazol-4-yl)-2-oxopropyl phosphate  (cytosol)
   Genes: 933263.3.3709_9.peg
   MetaNetX MNXR31722

8. histidinol-phosphatase, EC 3.1.3.15
   H2O + L-Histidinol phosphate -> L-Histidinol + phosphate  (cytosol)
   MetaNetX MNXR2969

9. histidinol dehydrogenase, EC 1.1.1.23
   H2O + L-Histidinol + 2 NAD+ -> 3 H+ + L-histidine + 2 NADH  (cytosol)
   Genes: 933263.3.3710_15.peg
   MetaNetX MNXR2968

10. Histidase, EC 4.3.1.3
   L-histidine -> Ammonium + Urocanate  (cytosol)
   Genes: UMB001_RS0101280
   MetaNetX MNXR83116

11. Urocanase, EC 4.2.1.49
   H2O + Urocanate -> 4-Imidazolone-5-propanoate  (cytosol)
   Genes: UMB001_RS0101285
   KEGG R02914; MetaNetX MNXR105150

12. Imidazolonepropionase, EC 3.5.2.7
   4-Imidazolone-5-propanoate + H2O -> N-Formimidoyl-L-glutamate + H+  (cytosol)
   Genes: UMB001_RS0101270
   Rhea 23663; KEGG R02288; MetaNetX MNXR100896

13. formimidoylglutamase, EC 3.5.3.8
   N-Formimidoyl-L-glutamate + H2O + H+ -> Formamide + L-glutamate  (cytosol)
   Genes: UMB001_RS0101265
   MetaNetX MNXR33152

14. L-histidinol:NAD+ oxidoreductase
   L-Histidinol + NAD+ <-> H+ + L-Histidinal + NADH  (cytosol)
   Genes: UMB001_RS0118845
   MetaNetX MNXR58251

15. L-histidinal:NAD+ oxidoreductase
   H2O + L-Histidinal + NAD+ -> 2 H+ + L-histidine + NADH  (cytosol)
   Genes: UMB001_RS0118845
   MetaNetX MNXR59227

16. Imidazole Acetaldeyde Dehydrogenase, EC 1.2.1.3
   H2O + imidazole-4-acetaldehyde + NAD+ -> 2 H+ + imidazol-4-ylacetate + NADH  (cytosol)
   Genes: UMB001_RS0100155 or UMB001_RS0102715 or UMB001_RS0119670 or UMB001_RS0117295 or UMB001_RS0107260 or UMB001_RS0101795 or UMB001_RS0111480 or UMB001_RS0117900
   Rhea 31062; KEGG R04065; MetaNetX MNXR95745

17. iad[c] amidohydrolase, EC 3.5.1.4
   H2O + Indole-3-acetamide -> indole-3-acetate + Ammonium  (cytosol)
   Genes: UMB001_RS0113210 or UMB001_RS0119000 or UMB001_RS0114205
   MetaNetX MNXR81679

Subsystem: Histidine metabolism